Path2Models BMID000000141433: Novobiocin biosynthesis
Organism: Streptococcus suis (strain BM407)
2 reactions and 3 genes.
The model assigns no subsystems; reactions are grouped by the KEGG pathway of their KEGG reaction, so a group may be only a fragment of its pathway. Arrows are two-way because the pipeline did not curate directions.

1. L-tyrosine:2-oxoglutarate aminotransferase (MNXR32524_i), EC 2.6.1.1, 2.6.1.5, 2.6.1.57, 2.6.1.9
   2-oxoglutarate + L-tyrosine zwitterion <=> 3-(4-hydroxyphenyl)pyruvate + L-glutamate  (intracellular)
   Genes: SSUBM407_RS05665

2. Prephenate:NAD+ oxidoreductase(decarboxylating) (MNXR4402_i), EC 1.3.1.12, 1.3.1.43, 1.3.1.52
   prephenate + NAD(+) <=> NADH(2-) + CO(2) + 3-(4-hydroxyphenyl)pyruvate  (intracellular)
   Genes: SSUBM407_RS03720 or MetaCyc_GJD0_755_MONOMER

Genes: SSUBM407_RS05665, SSUBM407_RS03720, MetaCyc_GJD0_755_MONOMER